iCHO3K_cho_generic_unblocked (LewisLabUCSD/iCHO3K): Fatty acid elongation
Organism: an organism or community that the file does not name
24 reactions and 16 genes.
The model file names no subsystems; reactions are grouped by the subsystem or pathway that their identifiers have in BiGG, VMH, KEGG or MetaCyc, so a group may be only a fragment of its pathway.

reaction | equation | compartment | EC | gene rule | PMID
DESAT18_10: fatty acyl-CoA desaturase (n-C18:2CoA -> n-C18:3CoA) | H+ + (9Z,12Z,15Z-Octadecatrienoyl) coenzyme A + NADH + o2 -> 2 h2o + NAD+ + stearidonyl coenzyme a | cytosol | - | 100757464 | -
DESAT18_9: fatty acyl-CoA desaturase (n-C18:2CoA -> n-C18:3CoA) | H+ + linoleic coenzyme a + NADH + o2 -> 2 h2o + gamma-linolenoyl-coa + NAD+ | cytosol | - | 100757464 or 107977238 | -
DESAT20_1: fatty acyl-CoA desaturase (n-C20:3CoA -> n-C20:4CoA) | dihomo-gamma-linolenyl coenzyme a + H+ + NADH + o2 -> c20:4-coa + 2 h2o + NAD+ | cytosol | - | 100757464 or 107977238 | -
FAEL204: fatty-acyl-CoA elongation (n-C20:4CoA) | c20:4-coa + 3 H+ + malonyl coa c24h33n7o19p3s + 2 NADPH -> adrenyl coenzyme a + co2 + CoA + h2o + 2 NADP+ | cytosol | - | (100767465 or 100764278 or 100774858 or 100753555) and (100772448 or 100765668 or 100752449 or 100774830) and 100751291 and 100761652 | -
DESAT20_2: fatty acyl-CoA desaturase (n-C20:4CoA -> n-C20:5CoA) | eicosatetranoyl coenzyme a + H+ + NADH + o2 -> 2 h2o + NAD+ + timnodonyl coenzyme a | cytosol | - | 100757464 or 107977238 | -
DESAT22_1p: fatty acyl-CoA desaturase (n-C22:4CoA -> n-C22:5CoA) | adrenyl coenzyme a + H+ + NADH + o2 -> docosa-4,7,10,13,16-pentaenoyl coenzyme a + 2 h2o + NAD+ | peroxisome | - | 100757464 or 100757171 | -
DESAT22_2p: fatty acyl-CoA desaturase (n-C22:5CoA -> n-C22:6CoA) | clupanodonyl coa + H+ + NADH + o2 -> cervonyl coenzyme a + 2 h2o + NAD+ | peroxisome | - | 100757464 or 100757171 | -
DESAT24_1: fatty acyl-CoA desaturase (n-C24:5CoA -> n-C24:6CoA) | H+ + NADH + o2 + tetracosapentaenoyl coenzyme a, n-3 -> 2 h2o + NAD+ + tetracosahexaenoyl coenzyme a | cytosol | - | 100757464 | -
FAS160COA: Fatty-Acyl Coenzyme A Synthase (N-C16:0CoA) | 3 H+ + malonyl coa c24h33n7o19p3s + 2 NADPH + tetradecanoyl-coa (n-c14:0coa) -> co2 + CoA + h2o + 2 NADP+ + palmitoyl-coa (n-c16:0coa) | cytosol | 2.3.1.86 | 100689207 or (100689207 and 100763438 and 100753555 and 100764278) | -
DESAT16_2: palmitoyl-CoA desaturase (n-C16:0CoA -> n-C16:1CoA) | H+ + NADH + o2 + palmitoyl-coa (n-c16:0coa) -> 2 h2o + hexadec-2-enoyl-CoA + NAD+ | cytosol | - | 100750890 | -
FAS180COA: Fatty-Acyl Coenzyme A Synthase (N-C18:0CoA) | 3 H+ + malonyl coa c24h33n7o19p3s + 2 NADPH + palmitoyl-coa (n-c16:0coa) -> co2 + CoA + h2o + 2 NADP+ + stearoyl-coa (n-c18:0coa) | cytosol | 2.3.1.86 | 100689207 or (100689207 and 100763438 and 100753555 and 100764278) | -
DESAT18_3: stearoyl-CoA desaturase (n-C18:0CoA -> n-C18:1CoA) | H+ + NADH + o2 + stearoyl-coa (n-c18:0coa) -> 2 h2o + NAD+ + octadecenoyl-coa (n-c18:1coa) | cytosol | - | 100750890 | -
DESAT18_6: Fatty Acyl Coenzyme A Desaturase (N-C18:1CoA -> N-C18:2CoA) | H+ + NADH + o2 + octadecenoyl-coa (n-c18:1coa) -> 2 h2o + 6Z,9Z-octadecadienoyl-CoA + NAD+ | cytosol | - | 100757464 | -
DESAT18_4: stearoyl-CoA desaturase (n-C18:0CoA -> n-C18:1CoA) | H+ + NADH + o2 + stearoyl-coa (n-c18:0coa) -> 2 h2o + NAD+ + cis-vaccenoyl CoA | cytosol | - | 100750890 | -
DESAT18_7: Fatty Acyl Coenzyme A Desaturase (N-C18:1CoA -> N-C18:2CoA) | H+ + NADH + o2 + cis-vaccenoyl CoA -> 2 h2o + 6Z,9Z-octadecadienoyl-CoA + NAD+ | cytosol | - | 100757464 | -
DESAT18_5: stearoyl-CoA desaturase (n-C18:0CoA -> n-C18:1CoA) | H+ + NADH + o2 + stearoyl-coa (n-c18:0coa) -> 2 h2o + NAD+ + trans-octadec-2-enoyl-coa | cytosol | - | 100750890 | -
DESAT18_8: Fatty Acyl Coenzyme A Desaturase (N-C18:1CoA -> N-C18:2CoA) | H+ + NADH + o2 + trans-octadec-2-enoyl-coa -> 2 h2o + 6Z,9Z-octadecadienoyl-CoA + NAD+ | cytosol | - | 100757464 | -
FAS80ACP_L: fatty acid biosynthesis (n-C8:0ACP), lumped reaction | acetyl-acp + 9 H+ + 3 malonyl coa c24h33n7o19p3s + 6 NADPH -> 3 co2 + 3 CoA + 3 h2o + 6 NADP+ + octanoyl-acp | cytosol | - | 100689207 | -
FAS100ACP: fatty acid biosynthesis (n-C10:0ACP) | 3 H+ + malonyl coa c24h33n7o19p3s + 2 NADPH + octanoyl-acp -> co2 + CoA + decanoyl-acp + h2o + 2 NADP+ | cytosol | - | 100689207 | -
FAS120ACP: fatty-acid biosynthesis (n-C12:0ACP) | decanoyl-acp + 3 H+ + malonyl coa c24h33n7o19p3s + 2 NADPH -> co2 + CoA + dodecanoyl-acp (n-c12:0acp) + h2o + 2 NADP+ | cytosol | - | 100689207 | -
FAS140ACP: fatty-acid biosynthesis (n-C14:0ACP) | dodecanoyl-acp (n-c12:0acp) + 3 H+ + malonyl coa c24h33n7o19p3s + 2 NADPH -> co2 + CoA + h2o + myristoyl-acp (n-c14:0acp) + 2 NADP+ | cytosol | - | 100689207 | -
FAS160ACP: fatty-acid biosynthesis (n-C16:0ACP) | 3 H+ + malonyl coa c24h33n7o19p3s + myristoyl-acp (n-c14:0acp) + 2 NADPH -> co2 + CoA + h2o + 2 NADP+ + palmitoyl-acp (n-c16:0acp) | cytosol | - | 100689207 | -
FAS180ACP: fatty-acid biosynthesis (n-C18:0ACP) | 3 H+ + malonyl coa c24h33n7o19p3s + 2 NADPH + palmitoyl-acp (n-c16:0acp) -> co2 + CoA + h2o + 2 NADP+ + octadecanoyl-acp (n-c18:0acp) | cytosol | - | 100689207 | -
KAS8: b-ketoacyl synthetase (palmitate, n-C16:0) | acetyl-coa + 20 H+ + 7 malonyl coa c24h33n7o19p3s + 14 NADPH -> 7 co2 + 8 CoA + 6 h2o + hexadecanoate (n-c16:0) + 14 NADP+ | cytosol | 2.3.1.41, 2.3.1.85 | 100689207 or (100689207 and 100763438) or 100753555 or 100764278 | -